Gut microbiome atlas model msp_0696: Fatty Acid Degradation
Organism: Acidaminococcus fermentans (metagenomic species pangenome msp_0696)
11 reactions.
The model file names no subsystems; reactions are grouped by the subsystem or pathway that their identifiers have in BiGG, VMH, KEGG or MetaCyc, so a group may be only a fragment of its pathway.

reaction | equation | compartment | EC | gene rule | PMID
Acetyl-CoA:acetyl-CoA C-acetyltransferase | CoA + Acetoacetyl-CoA → 2 Acetyl-CoA | cytosol | 2.3.1.16, 2.3.1.9 | - | -
Palmitoyl-CoA:oxygen 2-oxidoreductase | FADH2 + (2E)-Hexadecenoyl-CoA → FAD + Palmitoyl-CoA | cytosol | 1.3.3.6, 1.3.99.3, 1.3.99.13, 1.3.99.- | - | -
(S)-3-Hydroxybutanoyl-CoA hydro-lyase | (S)-3-Hydroxybutyryl-CoA ⇌ H2O + Crotonyl-CoA | cytosol | 4.2.1.17 | - | -
Butanoyl-CoA:oxygen 2-oxidoreductase | Crotonyl-CoA + FADH2 → FAD + Butyryl-CoA | cytosol | 1.3.3.6, 1.3.99.2, 1.3.99.3, 1.3.99.- | - | -
Octanoyl-CoA:oxygen 2-oxidoreductase | FADH2 + (2E)-Octenoyl-CoA → FAD + Octanoyl-CoA | cytosol | 1.3.3.6, 1.3.99.3, 1.3.99.13, 1.3.99.- | - | -
Lauroyl-CoA:(acceptor) 2,3-oxidoreductase | FADH2 + (2E)-Dodecenoyl-CoA → FAD + Lauroyl-CoA | cytosol | 1.3.3.6, 1.3.99.3, 1.3.99.13, 1.3.99.- | - | -
Tetradecanoyl-CoA:(acceptor) 2,3-oxidoreductase | FADH2 + (2E)-Tetradecenoyl-CoA → FAD + Myristoyl-CoA | cytosol | 1.3.3.6, 1.3.99.3, 1.3.99.13, 1.3.99.- | - | -
Hexanoyl-CoA:(acceptor) 2,3-oxidoreductase | FADH2 + (2E)-Hexenoyl-CoA → FAD + Hexanoyl-CoA | cytosol | 1.3.3.6, 1.3.99.2, 1.3.99.3, 1.3.99.13, 1.3.99.- | - | -
Decanoyl-CoA:(acceptor) 2,3-oxidoreductase | FADH2 + (2E)-Decenoyl-CoA → FAD + Decanoyl-CoA | cytosol | 1.3.3.6, 1.3.99.3, 1.3.99.13, 1.3.99.- | - | -
primary_alcohol:NAD+ oxidoreductase | NADH + H+ + RCHO → NAD + 1-Alcohol | cytosol | 1.1.1.1, 1.1.1.71 | - | -
Rubredoxin:NAD+ oxidoreductase | NAD + Reduced rubredoxin ⇌ NADH + H+ + Oxidized rubredoxin | cytosol | 1.18.1.1, 1.18.1.4 | - | -